Path2Models BMID000000140443: Glycosaminoglycan degradation
Organism: Streptococcus pneumoniae serotype 4 (strain ATCC BAA-334 / TIGR4)
2 reactions and 2 genes.
The model assigns no subsystems; reactions are grouped by the KEGG pathway of their KEGG reaction, so a group may be only a fragment of its pathway. Arrows are two-way because the pipeline did not curate directions.

- H2O + MNXM9280 <-> N-acetyl-D-galactosamine + MNXM9325 in the intracellular. R07809_c (EC 3.2.1.52), encoded by SP_0057 or SP_2141.
- H2O + MNXM7904 <-> N-acetyl-D-galactosamine + MNXM9325 in the intracellular. R07810_c (EC 3.2.1.52), encoded by SP_0057 or SP_2141.

Genes: SP_0057, SP_2141